One subsystem of Path2Models BMID000000142421, a genome-scale metabolic model of Enterobacter aerogenes EA1509E: 3 reactions and 3 genes.
The model assigns no subsystems; reactions are grouped by the KEGG pathway of their KEGG reaction, so a group may be only a fragment of its pathway. Arrows are two-way because the pipeline did not curate directions.

1. L-Valine:2-oxoglutarate aminotransferase, EC 2.6.1.42, 2.6.1.6
   3-methyl-2-oxobutanoate + L-glutamate ⇌ L-valine zwitterion + 2-oxoglutarate  (intracellular)
   Genes: ST548_p4601 or ST548_p4287 or ST548_p8126

2. L-Isoleucine:2-oxoglutarate aminotransferase, EC 2.6.1.42, 2.6.1.67
   2-oxoglutarate + L-isoleucine zwitterion ⇌ (S)-3-methyl-2-oxovalerate + L-glutamate  (intracellular)
   Genes: ST548_p4601

3. L-Leucine:2-oxoglutarate aminotransferase, EC 2.6.1.42, 2.6.1.6, 2.6.1.67
   4-methyl-2-oxopentanoate + L-glutamate ⇌ L-leucine zwitterion + 2-oxoglutarate  (intracellular)
   Genes: ST548_p4601

Subsystem: Glucosinolate biosynthesis